Tyrosine metabolism in Gardnerella vaginalis
Subsystem of 2702.462 (emmamglass/bacterialvaginosis_interactions), a genome-scale metabolic model of Gardnerella vaginalis. It holds 3 reactions and 4 genes.
The model file names no subsystems; reactions are grouped by the subsystem or pathway that their identifiers have in BiGG, VMH, KEGG or MetaCyc, so a group may be only a fragment of its pathway.
Gene identifiers with a prefix, such as gva:HMPREF0424_0254, appear to be sequence matches in KEGG and can belong to other species.

1. 3,4-Dihydroxyphenylglycolaldehyde Reductase (rxn38318_c), EC 1.1.1.1
   3,4-Dihydroxymandelaldehyde + NADH + H+ ⇌ 3,4-Dihydroxyphenylethyleneglycol + NAD  (cytosol)
   Genes: gva:HMPREF0424_0254

2. 3,4-Dihydroxy-L-Phenylalanine:Oxygen 4,5-Oxidoreductase (Recyclizing) (rxn01494_c), EC 1.13.11.-, 1.13.11.29
   L-Dopa + O2 → 4-(L-Alanin-3-yl)-2-hydroxy-cis,cis-muconate 6-semialdehyde + H+  (cytosol)
   Genes: mtv:RVBD_0781

3. 3-(4-Hydroxyphenyl)pyruvate keto-enol-isomerase (rxn02397_c), EC 5.3.2.1
   p-hydroxyphenylpyruvate → 4-Hydroxy-enol-phenylpyruvate  (cytosol)
   Genes: tee:Tel_09965 or sye:Syncc9902_1470

Genes: gva:HMPREF0424_0254, mtv:RVBD_0781, tee:Tel_09965, sye:Syncc9902_1470